One subsystem of Rubrobacter_xylanophilus_DSM_9941_SEED_model (yw595/SEED), a genome-scale metabolic model of Rubrobacter xylanophilus DSM 9941: 4 reactions and 4 genes.

1. L-Rhamnose ketol-isomerase, EC 5.3.1.14
   L-Rhamnose <-> L-Rhamnulose  (cytosol)
   Genes: peg.1535

2. ATP:L-rhamnulose 1-phosphotransferase, EC 2.7.1.5
   ATP + L-Rhamnulose <-> ADP + L-Rhamnulose 1-phosphate  (cytosol)
   Genes: peg.1540

3. L-Rhamnulose-1-phosphate lactaldehyde-lyase, EC 4.1.2.19
   L-Rhamnulose 1-phosphate <-> Glycerone-phosphate + L-Lactaldehyde  (cytosol)
   Genes: peg.1534

4. (S)-lactaldehyde:NAD+ oxidoreductase, EC 1.2.1.22
   H2O + NAD + L-Lactaldehyde <-> NADH + 2 H+ + L-Lactate  (cytosol)
   Genes: (peg.1534) or (peg.1606)

Subsystem: L-rhamnose utilization